Pathway: Alanine, aspartate and glutamate metabolism - Cobetia sp. 4B
KEGG pathway cobb00250
Organism: Cobetia sp. 4B (Prokaryotes > Bacteria > other Gammaproteobacteria > Cobetia)
Derived from the reference map by orthology, which does not show that the pathway is active here.
Class: Metabolism > Amino acid metabolism

GABA (gamma-Aminobutyrate) shunt (module M00027, partly present)
1) L-Glutamate => 4-Aminobutanoate. Reaction R00261. No gene is listed for this step.
2) 4-Aminobutanoate <=> Succinate semialdehyde. 4-Aminobutanoate + 2-Oxoglutarate <=> Succinate semialdehyde + L-Glutamate (R01648, EC 2.6.1.19). Catalysed by 4-aminobutyrate aminotransferase / (S)-3-amino-2-methylpropionate transaminase / 5-aminovalerate transaminase: gabT (H2O77_09630).
3) Succinate semialdehyde => Succinate. Succinate semialdehyde + NAD+ + H2O <=> Succinate + NADH + H+ (R00713, EC 1.2.1.16). Catalysed by succinate-semialdehyde dehydrogenase / glutarate-semialdehyde dehydrogenase: H2O77_04000, H2O77_09625, H2O77_10170, H2O77_10820. Alternatively: Succinate semialdehyde + NADP+ + H2O <=> Succinate + NADPH + H+ (R00714, EC 1.2.1.16, 1.2.1.79). Catalysed by succinate-semialdehyde dehydrogenase / glutarate-semialdehyde dehydrogenase: H2O77_04000, H2O77_09625, H2O77_10170, H2O77_10820.

Further reactions
  L-Glutamate <=> Ammonia + 2-Oxoglutarate. L-Glutamate + NAD+ + H2O <=> 2-Oxoglutarate + Ammonia + NADH + H+ (R00243, EC 1.4.1.2). Catalysed by glutamate dehydrogenase: H2O77_14405.
  L-Glutamate <=> Ammonia + 2-Oxoglutarate. L-Glutamate + NADP+ + H2O <=> 2-Oxoglutarate + Ammonia + NADPH + H+ (R00248, EC 1.4.1.13). Catalysed by glutamate synthase (NADPH) large chain: gltB (H2O77_15715); glutamate synthase (NADPH) small chain: H2O77_15710.
  L-Glutamine + 2-Oxoglutarate => L-Glutamate. 2 L-Glutamate + NADP+ <=> L-Glutamine + 2-Oxoglutarate + NADPH + H+ (R00114, EC 1.4.1.13). Catalysed by glutamate synthase (NADPH) large chain: gltB; glutamate synthase (NADPH) small chain: H2O77_15710.
  L-Glutamate => L-Glutamine. ATP + L-Glutamate + Ammonia <=> ADP + Orthophosphate + L-Glutamine (R00253, EC 6.3.1.2). Catalysed by glutamine synthetase: H2O77_03305, H2O77_03320, glnA (H2O77_17285).
  L-Glutamine => Ammonia + L-Glutamate. L-Glutamine + H2O <=> L-Glutamate + Ammonia (R00256, EC 3.5.1.2, 6.3.5.5). Catalysed by glutaminase: glsB (H2O77_04005); carbamoyl-phosphate synthase large subunit: carB (H2O77_00680); carbamoyl-phosphate synthase small subunit: carA (H2O77_00675).
  L-Glutamine => Carbamoyl phosphate. 2 ATP + L-Glutamine + HCO3- + H2O <=> 2 ADP + Orthophosphate + L-Glutamate + Carbamoyl phosphate (R00575, EC 6.3.5.5). Catalysed by carbamoyl-phosphate synthase large subunit: carB; carbamoyl-phosphate synthase small subunit: carA.
  2-Oxoglutaramate => 2-Oxoglutarate. 2-Oxoglutaramate + H2O <=> 2-Oxoglutarate + Ammonia (R00269, EC 3.5.1.3). Catalysed by omega-amidase: H2O77_06390.
  L-Glutamine => D-Glucosamine 6-phosphate. L-Glutamine + D-Fructose 6-phosphate <=> L-Glutamate + D-Glucosamine 6-phosphate (R00768, EC 2.6.1.16). Catalysed by glutamine---fructose-6-phosphate transaminase (isomerizing): glmS (H2O77_11830), glmS (H2O77_17545).
  L-Glutamine => 5-Phosphoribosylamine. 5-Phosphoribosylamine + Diphosphate + L-Glutamate <=> L-Glutamine + 5-Phospho-alpha-D-ribose 1-diphosphate + H2O (R01072, EC 2.4.2.14). Catalysed by amidophosphoribosyltransferase: purF (H2O77_05110).
  (S)-1-Pyrroline-5-carboxylate <=> L-Glutamate. (S)-1-Pyrroline-5-carboxylate + NAD+ + 2 H2O <=> L-Glutamate + NADH + H+ (R00707, EC 1.2.1.88). Catalysed by RHH-type transcriptional regulator, proline utilization regulon repressor / proline dehydrogenase / delta 1-pyrroline-5-carboxylate dehydrogenase: putA (H2O77_05860).
  (S)-1-Pyrroline-5-carboxylate <=> L-Glutamate. (S)-1-Pyrroline-5-carboxylate + NADP+ + 2 H2O <=> L-Glutamate + NADPH + H+ (R00708, EC 1.2.1.88). Catalysed by RHH-type transcriptional regulator, proline utilization regulon repressor / proline dehydrogenase / delta 1-pyrroline-5-carboxylate dehydrogenase: putA.
  L-Alanine <=> Pyruvate. L-Alanine + 2-Oxoglutarate <=> Pyruvate + L-Glutamate (R00258, EC 2.6.1.2). Catalysed by alanine-synthesizing transaminase: H2O77_14320.
  Pyruvate => L-Alanine. L-Alanine + NAD+ + H2O <=> Pyruvate + Ammonia + NADH + H+ (R00396, EC 1.4.1.1). Catalysed by alanine dehydrogenase: ald (H2O77_16075).
  2-Oxosuccinamate => Oxaloacetate. 2-Oxosuccinamate + H2O <=> Oxaloacetate + Ammonia (R00348, EC 3.5.1.3). Catalysed by omega-amidase: H2O77_06390.
  L-Aspartate <=> Oxaloacetate. L-Aspartate + 2-Oxoglutarate <=> Oxaloacetate + L-Glutamate (R00355, EC 2.6.1.1). Catalysed by aspartate aminotransferase: H2O77_12600.
  L-Aspartate => Oxaloacetate. L-Aspartate + H2O + Oxygen <=> Oxaloacetate + Ammonia + Hydrogen peroxide (R00357, EC 1.4.3.16). Catalysed by L-aspartate oxidase: nadB (H2O77_12395).
  L-Asparagine => L-Aspartate. L-Asparagine + H2O <=> L-Aspartate + Ammonia (R00485, EC 3.5.1.1). Catalysed by L-asparaginase: H2O77_04680, H2O77_08335.
  L-Aspartate => Fumarate. L-Aspartate <=> Fumarate + Ammonia (R00490, EC 4.3.1.1). Catalysed by aspartate ammonia-lyase: H2O77_08750.
  L-Aspartate <=> D-Aspartate (R00491, EC 5.1.1.13). Catalysed by aspartate racemase: H2O77_06410, H2O77_07885, H2O77_10050.
  L-Aspartate => N6-(1,2-Dicarboxyethyl)-AMP. GTP + IMP + L-Aspartate <=> GDP + Orthophosphate + N6-(1,2-Dicarboxyethyl)-AMP (R01135, EC 6.3.4.4). Catalysed by adenylosuccinate synthase: H2O77_05620.
  N6-(1,2-Dicarboxyethyl)-AMP => Fumarate. N6-(1,2-Dicarboxyethyl)-AMP <=> Fumarate + AMP (R01083, EC 4.3.2.2). Catalysed by adenylosuccinate lyase: purB (H2O77_14000).
  L-Aspartate => N-Carbamoyl-L-aspartate. Carbamoyl phosphate + L-Aspartate <=> Orthophosphate + N-Carbamoyl-L-aspartate (R01397, EC 2.1.3.2). Catalysed by aspartate carbamoyltransferase catalytic subunit: H2O77_00215.
  L-Aspartate => N-(L-Arginino)succinate. ATP + L-Citrulline + L-Aspartate <=> AMP + Diphosphate + N-(L-Arginino)succinate (R01954, EC 6.3.4.5). Catalysed by argininosuccinate synthase: H2O77_13085.
  N-(L-Arginino)succinate => Fumarate. N-(L-Arginino)succinate <=> Fumarate + L-Arginine (R01086, EC 4.3.2.1). Catalysed by argininosuccinate lyase: argH (H2O77_00560).

Compounds on the reference map, across all species
Ammonia; Pyruvate; L-Glutamate; 2-Oxoglutarate; Oxaloacetate; L-Alanine; Succinate; L-Aspartate; L-Glutamine; Fumarate; L-Asparagine; Citrate; Carbamoyl phosphate; Succinate semialdehyde; 4-Aminobutanoate; D-Glucosamine 6-phosphate; D-Aspartate; N-Carbamoyl-L-aspartate; 2-Oxoglutaramate; N-Acetyl-L-aspartate; 2-Oxosuccinamate; 5-Phosphoribosylamine; N-(L-Arginino)succinate; N6-(1,2-Dicarboxyethyl)-AMP; (S)-1-Pyrroline-5-carboxylate; N-Acetylaspartylglutamate; beta-Citryl-L-glutamate; N-Acetylaspartylglutamylglutamate

Related pathways
  Glycolysis / Gluconeogenesis; Citrate cycle (TCA cycle); Arginine biosynthesis; Purine metabolism; Pyrimidine metabolism; Glycine, serine and threonine metabolism; Monobactam biosynthesis; Lysine biosynthesis; Arginine and proline metabolism; Histidine metabolism; beta-Alanine metabolism; Cyanoamino acid metabolism; D-Amino acid metabolism; Glutathione metabolism; Amino sugar and nucleotide sugar metabolism; Pyruvate metabolism; Glyoxylate and dicarboxylate metabolism; Butanoate metabolism; C5-Branched dibasic acid metabolism; Nicotinate and nicotinamide metabolism; Pantothenate and CoA biosynthesis; Porphyrin metabolism; Nitrogen metabolism
